Alanine and Aspartate Metabolism in an organism or community that the file does not name
Subsystem of smallmodel (opencobra/cobratoolbox), a genome-scale metabolic model of an organism or community that the file does not name. It holds 4 reactions.
The model file names no subsystems; reactions are grouped by the subsystem or pathway that their identifiers have in BiGG, VMH, KEGG or MetaCyc, so a group may be only a fragment of its pathway.

1. Alanine-Glyoxylate Transaminase (Irreversible), Mitochondrial (AGTim), EC 2.6.1.44
   L-Alanine + Glyoxylate → Pyruvate + Glycine  (mitochondrion)

2. L-Asparaginase, Mitochondrial (ASNNm), EC 3.5.1.1, 3.5.1.38, 3.5.5.4
   H2O + L-Asparagine → L-Aspartate + Ammonium  (mitochondrion)

3. Aspartate N-Acetyltransferase, Mitochondrial (ASPNATm), EC 2.3.1.17
   L-Aspartate + Acetyl-CoA → CoA + N-Acetyl-L-aspartate  (mitochondrion)

4. Aspartate Transaminase (ASPTAm), EC 2.6.1.1
   2-Oxoglutarate + L-Aspartate ⇌ L-Glutamate + Oxaloacetate  (mitochondrion)